Cofactor and Prosthetic Group Biosynthesis in Parabacteroides sp. D13
Subsystem of Parabacteroides sp. D13 (cgj-tang/MAMBO_MCMC_run), a genome-scale metabolic model of Parabacteroides sp. D13. It holds 86 reactions and 76 genes.
The model file names no subsystems; reactions are grouped by the subsystem or pathway that their identifiers have in BiGG, VMH, KEGG or MetaCyc, so a group may be only a fragment of its pathway.

1. acyl-carrier protein synthase (ACPS1), EC 2.7.8.7
   apoprotein + CoA -> acyl carrier protein + H+ + adenosine 3',5'-bismonophosphate(4-)  (cytosol)

2. 8-amino-7-oxononanoate synthase (pimeloyl-ACP) (AOXSr2), EC 2.3.1.47
   L-alanine + H+ + Pimeloyl-ACP <-> 8-Amino-7-oxononanoate + acyl carrier protein + CO2  (cytosol)
   Genes: 563193.3.peg.3262 or 563193.3.peg.3300

3. adenosylmethionine-8-amino-7-oxononanoate transaminase (AMAOTr), EC 2.6.1.62
   8-Amino-7-oxononanoate + S-Adenosyl-L-methionine <-> S-Adenosyl-4-methylthio-2-oxobutanoate + 7,8-Diaminononanoate  (cytosol)
   Genes: 0000000.0.peg.3263

4. dethiobiotin synthase (DBTS), EC 6.3.3.3
   ATP + CO2 + 7,8-Diaminononanoate -> ADP + Dethiobiotin + 3 H+ + phosphate  (cytosol)
   Genes: 0000000.0.peg.3259

5. Biotin synthase (BTS4), EC 2.8.1.6
   S-Adenosyl-L-methionine + Dethiobiotin + Sulfur -> Biotin + 5-Deoxyadenosine + H+ + L-methionine  (cytosol)
   Genes: 0000000.0.peg.3264

6. 8-amino-7-oxononanoate synthase (AOXSr), EC 2.3.1.47
   L-alanine + H+ + Pimeloyl-CoA <-> 8-Amino-7-oxononanoate + CO2 + CoA  (cytosol)
   Genes: 0000000.0.peg.3262 or 0000000.0.peg.3300

7. 4-amino-4-deoxychorismate synthase (ADCS), EC 2.6.1.85
   chorismate + L-glutamine -> 4-amino-4-deoxychorismate + L-glutamate(1-)  (cytosol)
   Genes: 0000000.0.peg.1343 or 0000000.0.peg.1343 or 0000000.0.peg.1909

8. 4-aminobenzoate synthase (ADCL), EC 4.1.3.38
   4-amino-4-deoxychorismate -> 4-Aminobenzoate + H+ + pyruvate  (cytosol)
   Genes: 0000000.0.peg.1908

9. dihydropteroate synthase (DHPS2), EC 2.5.1.15
   4-Aminobenzoate + 6-hydroxymethyl-dihydropterin pyrophosphate -> Dihydropteroate + Diphosphate  (cytosol)
   Genes: 563193.3.peg.184

10. dihydrofolate synthase (DHFS), EC 6.3.2.12
   ATP + Dihydropteroate + L-glutamate(1-) -> ADP + 7,8-Dihydrofolate + H+ + phosphate  (cytosol)
   Genes: 0000000.0.peg.1474

11. dihydrofolate reductase (DHFR), EC 1.5.1.3
   7,8-Dihydrofolate + H+ + NADPH <-> NADP+ + 5,6,7,8-Tetrahydrofolate  (cytosol)
   Genes: 0000000.0.peg.2116 or 0000000.0.peg.2504 or 0000000.0.peg.605

12. 1-deoxy-D-xylulose 5-phosphate synthase (DXPS), EC 4.1.3.37
   Glyceraldehyde 3-phosphate + H+ + pyruvate -> CO2 + 1-deoxy-D-xylulose 5-phosphate  (cytosol)
   Genes: 0000000.0.peg.3623

13. Pyridoxine 5-phosphate synthase (PDX5PS), EC 2.6.99.2
   1-deoxy-D-xylulose 5-phosphate + NAD+ + O-Phospho-4-hydroxy-L-threonine -> CO2 + 2 H2O + H+ + NADH + Pyridoxine 5'-phosphate + phosphate  (cytosol)
   Genes: 563193.3.peg.2702

14. pyridoxine 5-phosphate oxidase (anaerboic (PDX5PO2), EC 1.4.3.5
   NAD+ + Pyridoxine 5'-phosphate -> H+ + NADH + Pyridoxal 5'-phosphate  (cytosol)
   Genes: 563193.3.peg.3069

15. thiazole phosphate synthesis (THZPSN)
   ATP + L-cysteine + 1-deoxy-D-xylulose 5-phosphate + L-tyrosine -> 4-Hydroxy-benzyl alcohol + 4-Methyl-5-(2-phosphoethyl)-thiazole + L-alanine + AMP + CO2 + H2O + H+ + Diphosphate  (cytosol)

16. thiamine-phosphate diphosphorylase (TMPPP), EC 2.5.1.3
   2-Methyl-4-amino-5-hydroxymethylpyrimidine diphosphate + 4-Methyl-5-(2-phosphoethyl)-thiazole + H+ -> Diphosphate + Thiamin monophosphate  (cytosol)
   Genes: 0000000.0.peg.1793 and 0000000.0.peg.1794

17. thiamine-phosphate kinase (TMPK), EC 2.7.4.16
   ATP + Thiamin monophosphate -> ADP + Thiamine diphosphate  (cytosol)
   Genes: 0000000.0.peg.726

18. Glutamyl-tRNA synthetase (GLUTRS), EC 6.1.1.17
   ATP + L-glutamate(1-) + tRNA (Glu) -> AMP + L-Glutamyl-tRNA(Glu) + Diphosphate  (cytosol)
   Genes: 0000000.0.peg.2917

19. glutamyl-tRNA reductase (GLUTRR), EC 1.2.1.70
   L-Glutamyl-tRNA(Glu) + H+ + NADPH -> L-Glutamate 1-semialdehyde + NADP+ + tRNA (Glu)  (cytosol)

20. glutamate-1-semialdehyde aminotransferase (G1SAT), EC 5.4.3.8
   L-Glutamate 1-semialdehyde <-> 5-Amino-4-oxopentanoate  (cytosol)

21. porphobilinogen synthase (PPBNGS), EC 4.2.1.24
   2 5-Amino-4-oxopentanoate -> 2 H2O + H+ + Porphobilinogen  (cytosol)

22. hydroxymethylbilane synthase (HMBS), EC 4.3.1.8
   H2O + 4 Porphobilinogen -> Hydroxymethylbilane + 4 Ammonium  (cytosol)

23. uroporphyrinogen-III synthase (UPP3S), EC 4.2.1.75
   Hydroxymethylbilane -> H2O + Uroporphyrinogen III  (cytosol)

24. uroporphyrinogen methyltransferase (UPP3MT), EC 2.1.1.107
   2 S-Adenosyl-L-methionine + Uroporphyrinogen III -> 2 S-Adenosyl-L-homocysteine + dihydrosirohydrochlorin + H+  (cytosol)

25. sirohydrochlorin dehydrogenase (NAD) (SHCHD2), EC 1.3.1.76, 2.1.1.107
   dihydrosirohydrochlorin + NAD+ -> H+ + NADH + sirohydrochlorin  (cytosol)

26. O-Phospho-4-hydroxy-L-threonine:2-oxoglutarate aminotransferase (OHPBAT), EC 2.6.1.52
   L-glutamate(1-) + 2-Oxo-3-hydroxy-4-phosphobutanoate <-> 2-Oxoglutarate + O-Phospho-4-hydroxy-L-threonine  (cytosol)
   Genes: 0000000.0.peg.2605

27. 4-Hydroxy-L-threonine synthase (4HTHRS), EC 4.2.3.1
   H2O + O-Phospho-4-hydroxy-L-threonine -> 4-Hydroxy-L-threonine + phosphate  (cytosol)
   Genes: 0000000.0.peg.3872

28. adenosylcobyric acid synthase (glutamine-hydrolysing) (ADCYRS), EC 6.3.5.10
   Adenosyl cobyrinate diamide + 4 ATP + 4 L-glutamine + 4 H2O -> adenosyl-cobyric acid + 4 ADP + 4 L-glutamate(1-) + 4 H+ + 4 phosphate  (cytosol)
   Genes: 0000000.0.peg.2267

29. 4-amino-2-methyl-5-phosphomethylpyrimidine synthetase (AMPMS2)
   5-amino-1-(5-phospho-D-ribosyl)imidazole + H2O + NAD+ -> 4-Amino-2-methyl-5-phosphomethylpyrimidine + 2 Formate + 3 H+ + NADH  (cytosol)
   Genes: 563193.3.peg.1792

30. phosphomethylpyrimidine kinase (PMPK), EC 2.7.4.7
   4-Amino-2-methyl-5-phosphomethylpyrimidine + ATP -> 2-Methyl-4-amino-5-hydroxymethylpyrimidine diphosphate + ADP  (cytosol)
   Genes: 0000000.0.peg.1795

31. 5-amino-6-(5-phosphoribosylamino)uracil reductase (APRAUR), EC 1.1.1.193
   5-Amino-6-(5-phosphoribosylamino)uracil + H+ + NADPH -> 5-Amino-6-(5-phosphoribitylamino)uracil + NADP+  (cytosol)
   Genes: 0000000.0.peg.542

32. pyrimidine phosphatase (PMDPHT), EC 3.1.3.-
   5-Amino-6-(5-phosphoribitylamino)uracil + H2O -> 4-(1-D-Ribitylamino)-5-aminouracil + phosphate  (cytosol)

33. riboflavin synthase (RBFSa), EC 2.5.1.9
   4-(1-D-Ribitylamino)-5-aminouracil + 3,4-dihydroxy-2-butanone 4-phosphate -> 6,7-Dimethyl-8-(1-D-ribityl)lumazine + 2 H2O + phosphate  (cytosol)
   Genes: 0000000.0.peg.3937

34. riboflavin synthase (RBFSb), EC 2.5.1.9
   2 6,7-Dimethyl-8-(1-D-ribityl)lumazine -> 4-(1-D-Ribitylamino)-5-aminouracil + Riboflavin  (cytosol)
   Genes: 0000000.0.peg.3711

35. riboflavin kinase (RBFK), EC 2.7.1.26
   ATP + Riboflavin -> ADP + FMN + H+  (cytosol)
   Genes: 0000000.0.peg.81

36. FMN adenylyltransferase (FMNAT), EC 2.7.7.2
   ATP + FMN + H+ -> FAD + Diphosphate  (cytosol)
   Genes: 0000000.0.peg.81

37. FMN reductase (FMNRx2), EC 1.5.1.29
   FMN + H+ + NADPH -> Reduced FMN + NADP+  (cytosol)
   Genes: 0000000.0.peg.3043

38. aspartate 1-decarboxylase (ASP1DC), EC 4.1.1.15
   L-aspartate(1-) + H+ -> beta-alanine + CO2  (cytosol)
   Genes: 0000000.0.peg.3923

39. pantothenate synthase (PANTS), EC 6.3.2.1
   beta-alanine + ATP + (R)-Pantoate -> AMP + H+ + (R)-Pantothenate + Diphosphate  (cytosol)
   Genes: 0000000.0.peg.3924

40. pantothenate kinase (PNTK), EC 2.7.1.33
   ATP + (R)-Pantothenate -> D-4'-Phosphopantothenate + ADP + H+  (cytosol)
   Genes: 0000000.0.peg.2904 or 0000000.0.peg.4331

41. L-aspartate oxidase (ASPO5), EC 1.4.3.16
   L-aspartate(1-) + Fumarate -> H+ + Iminoaspartate + Succinate  (cytosol)

42. quinolinate synthase (QULNS), EC 4.1.99.-
   Dihydroxyacetone phosphate + Iminoaspartate -> 2 H2O + phosphate + quinolinate(2-)  (cytosol)
   Genes: 0000000.0.peg.799

43. nicotinate-nucleotide diphosphorylase (carboxylating) (NNDPR), EC 2.4.2.19
   2 H+ + 5-Phospho-alpha-D-ribose 1-diphosphate + quinolinate(2-) -> CO2 + Nicotinate D-ribonucleotide + Diphosphate  (cytosol)
   Genes: 0000000.0.peg.3079

44. Nicotinate-nucleotide dimethylbenzimidazole phosphoribosyltransferase (NNDMBRT), EC 2.4.2.21
   5,6-Dimethylbenzimidazole + Nicotinate D-ribonucleotide -> N1-(5-Phospho-alpha-D-ribosyl)-5,6-dimethylbenzimidazole + H+ + Nicotinate  (cytosol)
   Genes: 0000000.0.peg.3977

45. alpha-ribazole 5-phosphate phosphatase (RZ5PP), EC 3.1.3.-
   N1-(5-Phospho-alpha-D-ribosyl)-5,6-dimethylbenzimidazole + H2O -> phosphate + N1-(alpha-D-ribosyl)-5,6-dimethylbenzimidazole  (cytosol)
   Genes: 0000000.0.peg.3975

46. Adenosylcobalamin 5-phosphate synthase (ADOCBLS), EC 3.1.3.73
   Adenosine-GDP-cobinamide + N1-(alpha-D-ribosyl)-5,6-dimethylbenzimidazole -> Adenosylcobalamin + GMP + H+  (cytosol)
   Genes: 0000000.0.peg.3976

47. cob(I)alamin adenosyltransferase (CBLAT), EC 2.5.1.17
   ATP + Cob(I)alamin + H+ <-> Adenosylcobalamin + triphosphate(5-)  (cytosol)
   Genes: 0000000.0.peg.1964 or 0000000.0.peg.855

48. Cobinamide adenyltransferase (CBIAT), EC 2.5.1.17
   ATP + Cobinamide + H+ <-> Adenosyl cobinamide + triphosphate(5-)  (cytosol)
   Genes: 0000000.0.peg.1964 or 0000000.0.peg.855

49. Adenosyl cobinamide kinase (ADOCBIK), EC 2.7.1.156
   Adenosyl cobinamide + ATP -> Adenosyl cobinamide phosphate + ADP + H+  (cytosol)
   Genes: 0000000.0.peg.3978

50. Adenosyl cobinamide phosphate guanyltransferase (ACBIPGT), EC 2.7.1.156
   Adenosyl cobinamide phosphate + GTP + H+ -> Adenosine-GDP-cobinamide + Diphosphate  (cytosol)
   Genes: 0000000.0.peg.3978

51. L-aspartate oxidase (ASPO6), EC 1.4.3.16
   L-aspartate(1-) + O2 -> Hydrogen peroxide + H+ + Iminoaspartate  (cytosol)
   Genes: 0000000.0.peg.817

52. precorrin-2 C20-methyltransferase (CPC2MT), EC 2.1.1.130
   S-Adenosyl-L-methionine + cobalt-precorrin 2 -> S-Adenosyl-L-homocysteine + cobalt-precorrin 3 + H+  (cytosol)
   Genes: 0000000.0.peg.1665

53. precorrin-3B C17-methyltransferase (CPC3MT), EC 2.1.1.131
   S-Adenosyl-L-methionine + cobalt-precorrin 3 -> S-Adenosyl-L-homocysteine + cobalt-precorrin 4  (cytosol)
   Genes: 0000000.0.peg.1800

54. precorrin-6A reductase (CPC6R), EC 1.3.1.54
   cobalt-precorrin 6 + H+ + NADPH -> cobalt-dihydro-precorrin 6 + NADP+  (cytosol)
   Genes: 0000000.0.peg.1797

55. 3,4-Dihydroxy-2-butanone-4-phosphate synthase (DB4PS), EC 4.1.99.12
   D-ribulose 5-phosphate(2-) -> 3,4-dihydroxy-2-butanone 4-phosphate + Formate + H+  (cytosol)
   Genes: 0000000.0.peg.327

56. dephospho-CoA kinase (DPCOAK), EC 2.7.1.24
   ATP + Dephospho-CoA -> ADP + CoA + H+  (cytosol)
   Genes: 0000000.0.peg.3316

57. Erythrose 4-phosphate dehydrogenase (E4PD), EC 1.2.1.72
   D-Erythrose 4-phosphate + H2O + NAD+ <-> 4-Phospho-D-erythronate + 2 H+ + NADH  (cytosol)
   Genes: 0000000.0.peg.3843

58. Erythronate 4-phosphate (4per) dehydrogenase (PERD), EC 1.1.1.290
   4-Phospho-D-erythronate + NAD+ <-> H+ + NADH + 2-Oxo-3-hydroxy-4-phosphobutanoate  (cytosol)
   Genes: 0000000.0.peg.4217

59. GTP cyclohydrolase I (GTPCI), EC 3.5.4.16
   GTP + H2O -> 7,8-dihydroneopterin 3'-triphosphate(4-) + Formate + H+  (cytosol)
   Genes: 0000000.0.peg.3662

60. GTP diphosphokinase (GTPDPK), EC 2.7.6.5
   ATP + GTP -> AMP + Guanosine 3-diphosphate 5-triphosphate + H+  (cytosol)
   Genes: 0000000.0.peg.3113 or 0000000.0.peg.3507

61. hydroxymethylpyrimidine kinase (ATP) (HMPK1), EC 2.7.1.49
   4-Amino-5-hydroxymethyl-2-methylpyrimidine + ATP -> 4-Amino-2-methyl-5-phosphomethylpyrimidine + ADP + H+  (cytosol)
   Genes: 0000000.0.peg.1795

62. 6-hydroxymethyl-dihydropterin pyrophosphokinase (HPPK2), EC 2.7.6.3
   6-hydroxymethyl dihydropterin + ATP -> 6-hydroxymethyl-dihydropterin pyrophosphate + AMP + H+  (cytosol)
   Genes: 563193.3.peg.2161 or 563193.3.peg.2792

63. isochorismate synthase (ICHORS), EC 5.4.99.6
   chorismate <-> Isochorismate  (cytosol)
   Genes: 0000000.0.peg.1870 or 0000000.0.peg.1870

64. Malonyl-CoA methyltransferase BioC (MALCOAMT), EC 2.1.1.197
   S-Adenosyl-L-methionine + Malonyl-CoA -> S-Adenosyl-L-homocysteine + Malonyl-CoA methyl ester  (cytosol)

65. 2-C-methyl-D-erythritol 4-phosphate cytidylyltransferase (MEPCT), EC 2.7.7.60
   2-C-methyl-D-erythritol 4-phosphate + CTP + H+ -> 4-(cytidine 5-diphospho)-2-C-methyl-D-erythritol + Diphosphate  (cytosol)
   Genes: 0000000.0.peg.3669 or 0000000.0.peg.3817

66. 4-(cytidine 5-diphospho)-2-C-methyl-D-erythritol kinase (CDPMEK), EC 2.7.1.148
   4-(cytidine 5-diphospho)-2-C-methyl-D-erythritol + ATP -> 2-phospho-4-(cytidine 5-diphospho)-2-C-methyl-D-erythritol + ADP + H+  (cytosol)
   Genes: 0000000.0.peg.1471

67. 2-C-methyl-D-erythritol 2,4-cyclodiphosphate synthase (MECDPS), EC 4.6.1.12
   2-phospho-4-(cytidine 5-diphospho)-2-C-methyl-D-erythritol -> 2-C-methyl-D-erythritol 2,4-cyclodiphosphate + CMP  (cytosol)
   Genes: 0000000.0.peg.3531

68. 2C-methyl-D-erythritol 2,4 cyclodiphosphate dehydratase (MECDPDH2), EC 1.17.7.1
   2-C-methyl-D-erythritol 2,4-cyclodiphosphate + NADH -> 1-hydroxy-2-methyl-2-(E)-butenyl 4-diphosphate + H2O + NAD+  (cytosol)
   Genes: 0000000.0.peg.1036

69. 1-hydroxy-2-methyl-2-(E)-butenyl 4-diphosphate reductase (dmpp) (DMPPS), EC 1.17.1.2
   1-hydroxy-2-methyl-2-(E)-butenyl 4-diphosphate + H+ + NADH -> Dimethylallyl diphosphate + H2O + NAD+  (cytosol)
   Genes: 0000000.0.peg.597

70. dimethylallyltranstransferase (DMATT), EC 2.5.1.1
   Dimethylallyl diphosphate + Isopentenyl diphosphate -> Geranyl diphosphate + Diphosphate  (cytosol)
   Genes: 0000000.0.peg.593 or 0000000.0.peg.767

71. geranyltranstransferase (GRTT), EC 2.5.1.10
   Geranyl diphosphate + Isopentenyl diphosphate -> Farnesyl diphosphate + Diphosphate  (cytosol)
   Genes: 0000000.0.peg.593 or 0000000.0.peg.767

72. Undecaprenyl diphosphate synthase (UDCPDPS), EC 2.5.1.31
   Farnesyl diphosphate + 8 Isopentenyl diphosphate -> 8 Diphosphate + Undecaprenyl diphosphate  (cytosol)

73. isopentenyl-diphosphate D-isomerase (IPDDI), EC 5.3.3.2
   Isopentenyl diphosphate <-> Dimethylallyl diphosphate  (cytosol)
   Genes: 0000000.0.peg.2969

74. 1-hydroxy-2-methyl-2-(E)-butenyl 4-diphosphate reductase (ipdp) (IPDPS), EC 1.17.1.2
   1-hydroxy-2-methyl-2-(E)-butenyl 4-diphosphate + H+ + NADH -> H2O + Isopentenyl diphosphate + NAD+  (cytosol)
   Genes: 0000000.0.peg.597

75. 3-methyl-2-oxobutanoate hydroxymethyltransferase (MOHMT), EC 2.1.2.11
   3-methyl-2-oxobutanoate + H2O + 5,10-Methylenetetrahydrofolate -> 2-Dehydropantoate + 5,6,7,8-Tetrahydrofolate  (cytosol)
   Genes: 0000000.0.peg.1525

76. NAD kinase (NADK), EC 2.7.1.23
   ATP + NAD+ -> ADP + H+ + NADP+  (cytosol)
   Genes: 0000000.0.peg.2704

77. NAD synthase (nh3) (NADS1), EC 6.3.1.5
   ATP + Deamino-NAD+ + Ammonium -> AMP + H+ + NAD+ + Diphosphate  (cytosol)
   Genes: 0000000.0.peg.3799

78. phosphopantothenoylcysteine decarboxylase (PPCDC), EC 4.1.1.36
   N-((R)-4-Phosphopantothenoyl)-L-cysteine + H+ -> CO2 + Pantetheine 4'-phosphate  (cytosol)
   Genes: 0000000.0.peg.1452

79. guanosine-3,5-bis(diphosphate) 3-diphosphatase (PPGPPDP), EC 3.1.7.2
   H2O + Guanosine 3,5-bis(diphosphate) -> GDP + Diphosphate  (cytosol)
   Genes: 0000000.0.peg.3507

80. pyridoxamine kinase (PYDAMK), EC 4.2.3.12
   ATP + Pyridoxamine -> ADP + H+ + Pyridoxamine 5'-phosphate  (cytosol)
   Genes: 0000000.0.peg.1167

81. pyridoxal kinase (PYDXK), EC 1.4.3.6
   ATP + Pyridoxal -> ADP + H+ + Pyridoxal 5'-phosphate  (cytosol)
   Genes: 0000000.0.peg.1167

82. pyridoxine kinase (PYDXNK), EC 3.4.2.1
   ATP + Pyridoxine -> ADP + H+ + Pyridoxine 5'-phosphate  (cytosol)
   Genes: 0000000.0.peg.1167

83. O-succinylbenzoate-CoA synthase (SUCBZS), EC 4.2.1.-
   2-Succinyl-6-hydroxy-2,4-cyclohexadiene-1-carboxylate -> H2O + o-Succinylbenzoate  (cytosol)
   Genes: 0000000.0.peg.1873

84. o-succinylbenzoate-CoA ligase (SUCBZL), EC 6.2.1.26
   ATP + CoA + o-Succinylbenzoate -> AMP + Diphosphate + O-Succinylbenzoyl-CoA  (cytosol)
   Genes: 0000000.0.peg.1874

85. naphthoate synthase (NPHS), EC 4.1.3.36
   O-Succinylbenzoyl-CoA -> CoA + 1,4-Dihydroxy-2-naphthoate  (cytosol)
   Genes: 0000000.0.peg.1872

86. 1,4-dihydroxy-2-naphthoate octaprenyltransferase (DHNAOT4), EC 2.5.1.74
   1,4-Dihydroxy-2-naphthoate + H+ + all-trans-Octaprenyl diphosphate -> 2-Demethylmenaquinol 8 + CO2 + Diphosphate  (cytosol)
   Genes: 0000000.0.peg.2694